Cardiolipin Biosynthesis CL(18:2(9Z,12Z)/18:0/18:1(9Z)/20:3(11Z,14Z,17Z)) (PW300666)

Organism: Mus musculus
Category: Metabolic
Propagated by homology from PW218958

Description
Cardiolipin (CL) is an important component of the inner mitochondrial membrane where it constitutes about 20% of the total lipid composition. It is essential for the optimal function of numerous enzymes that are involved in mitochondrial energy metabolism (Wikipedia). Cardiolipin biosynthesis occurs mainly in the mitochondria, but there also exists an alternative synthesis route for CDP-diacylglycerol that takes place in the endoplasmic reticulum. This second route may supplement this pathway. All membrane-localized enzymes are coloured dark green in the image. First, dihydroxyacetone phosphate (or glycerone phosphate) from glycolysis is used by the cytosolic enzyme glycerol-3-phosphate dehydrogenase [NAD(+)] to synthesize sn-glycerol 3-phosphate. Second, the mitochondrial outer membrane enzyme glycerol-3-phosphate acyltransferase esterifies an acyl-group to the sn-1 position of sn-glycerol 3-phosphate to form 1-acyl-sn-glycerol 3-phosphate (lysophosphatidic acid or LPA). Third, the enzyme 1-acyl-sn-glycerol-3-phosphate acyltransferase converts LPA into phosphatidic acid (PA or 1,2-diacyl-sn-glycerol 3-phosphate) by esterifying an acyl-group to the sn-2 position of the glycerol backbone. PA is then transferred to the inner mitochondrial membrane to continue cardiolipin synthesis. Fourth, magnesium-dependent phosphatidate cytidylyltransferase catalyzes the conversion of PA into CDP-diacylglycerol. Fifth, CDP-diacylglycerol--glycerol-3-phosphate 3-phosphatidyltransferase synthesizes phosphatidylglycerophosphate (PGP). Sixth, phosphatidylglycerophosphatase and protein-tyrosine phosphatase dephosphorylates PGP to form phosphatidylglycerol (PG). Last, cardiolipin synthase catalyzes the synthesis of cardiolipin by transferring a phosphatidyl group from a second CDP-diacylglycerol to PG. It requires a divalent metal cation cofactor.

Proteins
Glycerol-3-phosphate dehydrogenase [NAD(+)], cytoplasmic (Gpd1, P13707); Glycerol-3-phosphate dehydrogenase [NAD(+)], cytoplasmic (Gpd1, Q5DTS5); 1-Acyl-sn-glycerol-3-phosphate acyltransferase epsilon (Agpat5, Q9D1E8); 1-acyl-sn-glycerol-3-phosphate acyltransferase epsilon (Agpat5, Q8CGN6); Phosphatidate cytidylyltransferase 2 (Cds2, Q99L43); Phosphatidate cytidylyltransferase 2 (Cds2, Q6NSU1); CDP-diacylglycerol--glycerol-3-phosphate 3-phosphatidyltransferase, mitochondrial (Pgs1, Q8BHF7); CDP-diacylglycerol--glycerol-3-phosphate 3-phosphatidyltransferase, mitochondrial (Pgs1, Q8R4R7); Phosphatidylglycerophosphatase and protein-tyrosine phosphatase 1 (Ptpmt1, Q66GT5); Phosphatidylglycerophosphatase and protein-tyrosine phosphatase 1 (Ptpmt1, Q9D622); Glycerol-3-phosphate acyltransferase; Cardiolipin synthase

Genes in the diagram
Gpam, Crls1

Metabolites
CDP-DG(18:2(9Z,12Z)/18:0); Coenzyme A; Cytidine monophosphate; Cytidine triphosphate; Dihydroxyacetone phosphate; Glycerol 3-phosphate; Hydrogen Ion; Linoleoyl-CoA; LysoPA(18:2(9Z,12Z)/0:0); NAD; NADH; PA(18:2(9Z,12Z)/18:0); PG(16:0/16:0); PGP(18:2(9Z,12Z)/18:0); Phosphate; Pyrophosphate; Stearoyl-CoA; Water

Reactions among these elements
1. Dihydroxyacetone phosphate + NADH => Glycerol 3-phosphate + NAD; enzyme: Glycerol-3-phosphate dehydrogenase [NAD(+)], cytoplasmic (Gpd1)
2. Linoleoyl-CoA + Glycerol 3-phosphate => Coenzyme A + LysoPA(18:2(9Z,12Z)/0:0); enzyme: Glycerol-3-phosphate acyltransferase (Gpam), glycerol-3-phosphate acyltransferase
3. LysoPA(18:2(9Z,12Z)/0:0) + Stearoyl-CoA => PA(18:2(9Z,12Z)/18:0) + Coenzyme A; enzyme: 1-Acyl-sn-glycerol-3-phosphate acyltransferase epsilon (Agpat5)
4. Cytidine triphosphate + PA(18:2(9Z,12Z)/18:0) => Pyrophosphate + CDP-DG(18:2(9Z,12Z)/18:0); enzyme: Phosphatidate cytidylyltransferase 2 (Cds2)
5. CDP-DG(18:2(9Z,12Z)/18:0) + Glycerol 3-phosphate => PGP(18:2(9Z,12Z)/18:0) + Cytidine monophosphate; enzyme: CDP-diacylglycerol--glycerol-3-phosphate 3-phosphatidyltransferase, mitochondrial (Pgs1)